iAalg (maureencarey/paradigm): Nucleotide Metabolism
Organism: an organism or community that the file does not name
4 reactions.
The model file names no subsystems; reactions are grouped by the subsystem or pathway that their identifiers have in BiGG, VMH, KEGG or MetaCyc, so a group may be only a fragment of its pathway.

reaction | equation | compartment | EC | gene rule | PMID
ADK2: Adenylate kinase (Inorganic triphosphate) | AMP + Inorganic triphosphate -> ADP + Diphosphate | cytoplasm | 2.7.4.3 | - | -
NTP9: DTTP nucleotidohydrolase | DTTP + H2O -> DTDP + H+ + Phosphate | cytoplasm | 3.6.1.39, 3.6.1.5 | - | -
CTPS1: CTP synthase  NH3 | ATP + Ammonium + UTP -> ADP + CTP + 2 H+ + Phosphate | cytoplasm | 6.3.4.2 | - | -
CMPDAi: CMP deaminase | CMP + H2O + H+ -> Ammonium + UMP | cytoplasm | 3.5.4.12 | - | -